One subsystem of blankName (saracardoso/Metabolic_Models), a genome-scale metabolic model of Homo sapiens: 4 reactions and 3 genes.

1. MAR01533, EC 1.3.1.72
   5alpha-cholesta-7,24-dien-3beta-ol + H+ + NADPH -> lathosterol + NADP+  (cytosol)
   Genes: DHCR24
   Evidence: PMID 7946524 Closed in the default model.

2. MAR01557, EC 1.14.21.6
   H+ + lathosterol + NADH + O2 -> 2 H2O + NAD+ + provitamin D3  (cytosol)
   Genes: SC5D
   Evidence: PMID 11731337, 7946524

3. MAR01565, EC 1.3.1.21
   H+ + NADPH + provitamin D3 -> cholesterol + NADP+  (cytosol)
   Genes: DHCR7
   Evidence: PMID 15670717, 7946524, 9465114

4. MAR01558, EC 1.14.21.6
   H+ + lathosterol + NADPH + O2 -> 2 H2O + NADP+ + provitamin D3  (cytosol)
   Genes: SC5D
   Evidence: PMID 11731337, 7946524

Subsystem: Cholesterol biosynthesis 2